Membrane Lipid Metabolism in an organism or community that the file does not name
Subsystem of 21025 (SBRG/Pseudomonas_putida_GEMs), a genome-scale metabolic model of an organism or community that the file does not name. It holds 38 reactions and 23 genes.
The model file names no subsystems; reactions are grouped by the subsystem or pathway that their identifiers have in BiGG, VMH, KEGG or MetaCyc, so a group may be only a fragment of its pathway.

reaction | equation | compartment | EC | gene rule | PMID
acyl CoA dehydrogenase butanoyl CoA | Butanoyl-CoA + FAD <-> Crotonoyl-CoA + FADH2 | cytosol | 1.3.99.2 | PP_1893 or PP_2216 | -
3 hydroxyacyl CoA dehydratase 3 hydroxybutanoyl CoA | (S)-3-Hydroxybutanoyl-CoA <-> Crotonoyl-CoA + H2O | cytosol | 4.2.1.17 | PP_2217 or PP_2136 | -
acyl CoA dehydrogenase hexanoyl CoA | FAD + Hexanoyl-CoA (n-C6:0CoA) <-> FADH2 + Trans-Hex-2-enoyl-CoA | cytosol | 1.3.99.3 | PP_2216 or PP_1893 | -
3 hydroxyacyl CoA dehydratase 3 hydroxyhexanoyl CoA | (S)-3-Hydroxyhexanoyl-CoA <-> H2O + Trans-Hex-2-enoyl-CoA | cytosol | 4.2.1.17 | PP_2217 or PP_2136 | -
acyl CoA dehydrogenase octanoyl CoA | FAD + Octanoyl-CoA (n-C8:0CoA) <-> FADH2 + Trans-Oct-2-enoyl-CoA | cytosol | 1.3.99.3 | PP_1893 | -
3 hydroxyacyl CoA dehydratase 3 hydroxyoctanoyl CoA | (S)-3-Hydroxyoctanoyl-CoA <-> H2O + Trans-Oct-2-enoyl-CoA | cytosol | 4.2.1.17 | PP_2136 or PP_2217 | -
acyl CoA dehydrogenase decanoyl CoA | Decanoyl-CoA (n-C10:0CoA) + FAD <-> Trans-Dec-2-enoyl-CoA + FADH2 | cytosol | 1.3.99.3 | PP_1893 or PP_2437 | -
3 hydroxyacyl CoA dehydratase 3 hydroxydecanoyl CoA | (S)-3-Hydroxydecanoyl-CoA <-> Trans-Dec-2-enoyl-CoA + H2O | cytosol | 4.2.1.17 | PP_2136 or PP_2217 | -
acyl CoA dehydrogenase dodecanoyl CoA | Dodecanoyl-CoA (n-C12:0CoA) + FAD <-> Trans-Dodec-2-enoyl-CoA + FADH2 | cytosol | 1.3.99.3 | PP_1893 or PP_2437 | -
3 hydroxyacyl CoA dehydratase 3 hydroxydodecanoyl CoA | (S)-3-Hydroxydodecanoyl-CoA <-> Trans-Dodec-2-enoyl-CoA + H2O | cytosol | 4.2.1.17 | PP_2217 or PP_2136 | -
acyl CoA dehydrogenase tetradecanoyl CoA | FAD + Tetradecanoyl-CoA (n-C14:0CoA) <-> FADH2 + Trans-Tetradec-2-enoyl-CoA | cytosol | 1.3.99.3 | PP_1893 or PP_2437 | -
3 hydroxyacyl CoA dehydratase 3 hydroxytetradecanoyl CoA | (S)-3-Hydroxytetradecanoyl-CoA <-> H2O + Trans-Tetradec-2-enoyl-CoA | cytosol | 4.2.1.17 | PP_2217 or PP_2136 | -
acyl CoA dehydrogenase octadecanoyl CoA | FAD + Stearoyl-CoA (n-C18:0CoA) <-> FADH2 + Trans-Octadec-2-enoyl-CoA | cytosol | 1.3.99.3 | PP_1893 or PP_0368 | -
3 hydroxyacyl CoA dehydratase 3 hydroxyoctadecanoyl CoA | (S)-3-Hydroxyoctadecanoyl-CoA <-> H2O + Trans-Octadec-2-enoyl-CoA | cytosol | 4.2.1.17 | PP_2136 or PP_2217 | -
3 hydroxyacyl CoA dehydratase 3 hydroxyhexadecanoyl CoA | (S)-3-Hydroxyhexadecanoyl-CoA <-> H2O + Trans-Hexadec-2-enoyl-CoA | cytosol | 4.2.1.17 | PP_2217 or PP_2136 | -
acyl CoA dehydrogenase hexadecanoyl CoA | FAD + Palmitoyl-CoA (n-C16:0CoA) <-> FADH2 + Trans-Hexadec-2-enoyl-CoA | cytosol | 1.3.99.3 | PP_1893 or PP_0368 | -
3 hydroxyacyl CoA dehydrogenase 3 oxohexanoyl CoA | (S)-3-Hydroxyhexanoyl-CoA + NAD+ -> 3-Oxohexanoyl-CoA + H+ + NADH | cytosol | 1.1.1.35 | PP_2136 or PP_2214 | -
3 hydroxyacyl CoA dehydrogenase 3 oxooctanoyl CoA | (S)-3-Hydroxyoctanoyl-CoA + NAD+ -> 3-Oxooctanoyl-CoA + H+ + NADH | cytosol | 1.1.1.35 | PP_2136 or PP_2214 | -
3 hydroxyacyl CoA dehydrogenase 3 oxodecanoyl CoA | (S)-3-Hydroxydecanoyl-CoA + NAD+ -> 3-Oxodecanoyl-CoA + H+ + NADH | cytosol | 1.1.1.35 | PP_2136 or PP_2214 | -
3 hydroxyacyl CoA dehydrogenase 3 oxododecanoyl CoA | (S)-3-Hydroxydodecanoyl-CoA + NAD+ -> 3-Oxododecanoyl-CoA + H+ + NADH | cytosol | 1.1.1.35 | PP_2136 or PP_2214 | -
3 hydroxyacyl CoA dehydrogenase 3 oxotetradecanoyl CoA | (S)-3-Hydroxytetradecanoyl-CoA + NAD+ -> 3-Oxotetradecanoyl-CoA + H+ + NADH | cytosol | 1.1.1.35 | PP_2136 or PP_2214 | -
3 hydroxyacyl CoA dehydrogenase 3 oxohexadecanoyl CoA | (S)-3-Hydroxyhexadecanoyl-CoA + NAD+ -> 3-Oxohexadecanoyl-CoA + H+ + NADH | cytosol | 1.1.1.35 | PP_2136 or PP_2214 | -
3 hydroxyacyl CoA dehydrogenase 3 oxooctadecanoyl CoA | (S)-3-Hydroxyoctadecanoyl-CoA + NAD+ -> 3-Oxooctadecanoyl-CoA + H+ + NADH | cytosol | 1.1.1.35 | PP_2136 or PP_2217 | -
3 ketoacyl CoA thiolase | 3-Oxooctadecanoyl-CoA + CoA -> Acetyl-CoA + Palmitoyl-CoA (n-C16:0CoA) | cytosol | 2.3.1.16 | PP_2137 or PP_2215 | -
acetyl CoA C acetyltransferase | 2 Acetyl-CoA <-> Acetoacetyl-CoA + CoA | cytosol | 2.3.1.9 | PP_3754 or 12633_04654 | -
3 ketoacyl CoA thiolase | Acetoacetyl-CoA + CoA -> 2 Acetyl-CoA | cytosol | 2.3.1.16 | PP_2137 or PP_2215 | -
acetyl CoA carboxylase | Acetyl-CoA + ATP + Bicarbonate -> ADP + H+ + Malonyl CoA + Phosphate | cytosol | 6.4.1.2 | PP_1607 and PP_0559 and PP_0558 and PP_1996 | -
Malonyl CoA ACP transacylase | Acyl carrier protein + Malonyl CoA <-> CoA + Malonyl-[acyl-carrier protein] | cytosol | 2.3.1.39 | PP_1915 and PP_1913 | -
beta ketoacyl ACP synthase | Acetyl-ACP + H+ + Malonyl-[acyl-carrier protein] -> Acyl carrier protein + Acetoacetyl-ACP + CO2 | cytosol | 2.3.1.41 | PP_4175 | -
Acetyl CoA ACP transacylase | Acyl carrier protein + Acetyl-CoA <-> Acetyl-ACP + CoA | cytosol | 2.3.1.38 | PP_1915 and PP_4175 | -
beta ketoacyl ACP synthase 2 | Acetyl-CoA + H+ + Malonyl-[acyl-carrier protein] -> Acetoacetyl-ACP + CO2 + CoA | cytosol | 2.3.1.180 | PP_4379 or PP_4545 | -
Malonyl ACP decarboxylase | H+ + Malonyl-[acyl-carrier protein] -> Acetyl-ACP + CO2 | cytosol | 2.3.1, 4.1.1.87 | PP_4175 | -
3-hydroxyacyl-CoA dehydrogenase (acetoacetyl-CoA) | Acetoacetyl-CoA + H+ + NADH <-> (S)-3-Hydroxybutanoyl-CoA + NAD+ | cytosol | 1.1.1.35 | fadB or fadJ | -
3 hydroxyacyl CoA dehydrogenase acetoacetyl CoA | (S)-3-Hydroxybutanoyl-CoA + NAD+ -> Acetoacetyl-CoA + H+ + NADH | cytosol | 1.1.1.35 | PP_2136 or PP_2214 or PP_3755 | -
hexadecenoyl coa cis trans isomerization | Hexadecenoyl-CoA (n-C16:1CoA) -> Trans-Hexadec-2-enoyl-CoA | cytosol | 5.3.3.8 | PP_2136 | -
Octadecenoyl coa cis trans isomerization | Octadecenoyl-CoA (n-C18:1CoA) -> Trans-Octadec-2-enoyl-CoA | cytosol | 5.3.3.8 | PP_2136 | -
tetradecenoyl coa cis trans isomerization | Tetradecenoyl-CoA (n-C14:1CoA) -> Trans-Tetradec-2-enoyl-CoA | cytosol | 5.3.3.8 | PP_2136 | -
3 hydroxyacyl CoA dehydratase 3 hydroxypentanoyl CoA | 3-Hydroxypentoyl-CoA <-> H2O + Pent-2-enoyl-CoA | cytosol | 4.2.1.17 | PP_2136 or PP_2217 | -